pyruvate fermentation to (R)-acetoin I in Megasphaera sp. MJR8396C
Subsystem of 2775506928_genes (wtscott31/megasphaera-mjr8396c-gem), a genome-scale metabolic model of Megasphaera sp. MJR8396C. It holds 10 reactions and 6 genes.

1. Acetoin:NAD+ oxidoreductase, EC 1.1.1.303
   NAD + ACTN ⇌ H+ + NADH + DTYL  (cytosol)
   Genes: 2776381588 or 2776382334 or 2776382531 or 2776382727

2. (R)-Acetoin:NAD+ oxidoreductase, EC 1.1.1.303
   NADP + ACTN ⇌ H+ + NADPH + DTYL  (cytosol)
   Genes: 2776381588 or 2776382334 or 2776382531 or 2776382727

3. (R)-Acetoin:NAD+ oxidoreductase, EC 1.1.1.303
   NAD + (-)-acetoin ⇌ H+ + NADH + DTYL  (cytosol)
   Genes: 2776381588 or 2776382334 or 2776382531 or 2776382727

4. pyruvate:pyruvate acetaldehydetransferase (decarboxylating), EC 2.2.1.6
   H+ + 2 Pyruvate → CO2 + ALCTT  (cytosol)
   Genes: 2776381226 or 2776383252

5. 2-Acetolactate pyruvate-lyase (carboxylating), EC 2.2.1.6
   ALCTT + TPP ⇌ Pyruvate + 2-Hydroxyethyl-ThPP  (cytosol)
   Genes: 2776381226 or 2776383252

6. pyruvate:thiamin diphosphate acetaldehydetransferase (decarboxylating), EC 2.2.1.6
   H+ + Pyruvate + TPP → CO2 + 2-Hydroxyethyl-ThPP  (cytosol)
   Genes: 2776381226 or 2776383252

7. (S)-2-Aceto-2-hydroxybutanoate pyruvate-lyase (carboxylating), EC 2.2.1.6
   2-Hydroxyethyl-ThPP + 2-Oxobutyrate ⇌ TPP + 2-Aceto-2-hydroxybutanoate  (cytosol)
   Genes: 2776381226 or 2776383252

8. (S)-2-Acetolactate pyruvate-lyase (carboxylating), EC 2.2.1.6
   TPP + (2S)-2-hydroxy-2-methyl-3-oxobutanoate ⇌ Pyruvate + 2-Hydroxyethyl-ThPP  (cytosol)
   Genes: 2776381226 or 2776383252

9. pyruvate:2-oxobutanoate acetaldehydetransferase (decarboxylating), EC 2.2.1.6
   H+ + Pyruvate + 2-Oxobutyrate → CO2 + 2-Aceto-2-hydroxybutanoate  (cytosol)
   Genes: 2776381226 or 2776383252

10. pyruvate:pyruvate acetaldehydetransferase (decarboxylating), EC 2.2.1.6
   H+ + 2 Pyruvate → CO2 + (2S)-2-hydroxy-2-methyl-3-oxobutanoate  (cytosol)
   Genes: 2776381226 or 2776383252

Genes: 2776381226, 2776383252, 2776381588, 2776382334, 2776382531, 2776382727